Fatty acid metabolism - Anaerococcus prevotii
KEGG pathway apr01212
Organism: Anaerococcus prevotii (Prokaryotes > Bacteria > other Bacillota > Anaerococcus)
Projected from a reference pathway through KEGG orthologs, so not all of it need apply to this organism.
Class: Pathway map

Reactions
* Acetoacetyl-[acp] => (3R)-3-Hydroxybutanoyl-[acyl-carrier protein]. (3R)-3-Hydroxybutanoyl-[acyl-carrier protein] + NADP+ <=> Acetoacetyl-[acp] + NADPH + H+ (R04533, EC 1.1.1.100). Catalysed by 3-oxoacyl-[acyl-carrier protein] reductase: Apre_0544.
* 3-Oxohexanoyl-[acp] => (3R)-3-Hydroxyhexanoyl-[acyl-carrier protein]. (3R)-3-Hydroxyhexanoyl-[acyl-carrier protein] + NADP+ <=> 3-Oxohexanoyl-[acp] + NADPH + H+ (R04953, EC 1.1.1.100). Catalysed by 3-oxoacyl-[acyl-carrier protein] reductase: Apre_0544.
* 3-Oxooctanoyl-[acp] => (3R)-3-Hydroxyoctanoyl-[acyl-carrier protein]. (3R)-3-Hydroxyoctanoyl-[acyl-carrier protein] + NADP+ <=> 3-Oxooctanoyl-[acp] + NADPH + H+ (R04536, EC 1.1.1.100). Catalysed by 3-oxoacyl-[acyl-carrier protein] reductase: Apre_0544.
* 3-Oxodecanoyl-[acp] => (3R)-3-Hydroxydecanoyl-[acyl-carrier protein]. (3R)-3-Hydroxydecanoyl-[acyl-carrier protein] + NADP+ <=> 3-Oxodecanoyl-[acp] + NADPH (R04534, EC 1.1.1.100). Catalysed by 3-oxoacyl-[acyl-carrier protein] reductase: Apre_0544.
* 3-Oxododecanoyl-[acp] => (3R)-3-Hydroxydodecanoyl-[acyl-carrier protein]. (3R)-3-Hydroxydodecanoyl-[acyl-carrier protein] + NADP+ <=> 3-Oxododecanoyl-[acp] + NADPH + H+ (R04964, EC 1.1.1.100). Catalysed by 3-oxoacyl-[acyl-carrier protein] reductase: Apre_0544.
* 3-Oxotetradecanoyl-[acp] => (3R)-3-Hydroxytetradecanoyl-[acyl-carrier protein]. (3R)-3-Hydroxytetradecanoyl-[acyl-carrier protein] + NADP+ <=> 3-Oxotetradecanoyl-[acp] + NADPH + H+ (R04566, EC 1.1.1.100). Catalysed by 3-oxoacyl-[acyl-carrier protein] reductase: Apre_0544.
* 3-Oxohexadecanoyl-[acp] => (3R)-3-Hydroxypalmitoyl-[acyl-carrier protein]. (3R)-3-Hydroxypalmitoyl-[acyl-carrier protein] + NADP+ <=> 3-Oxohexadecanoyl-[acp] + NADPH + H+ (R04543, EC 1.1.1.100). Catalysed by 3-oxoacyl-[acyl-carrier protein] reductase: Apre_0544.
* (S)-3-Hydroxyhexadecanoyl-CoA <=> 3-Oxopalmitoyl-CoA. (S)-3-Hydroxyhexadecanoyl-CoA + NAD+ <=> 3-Oxopalmitoyl-CoA + NADH + H+ (R04737, EC 1.1.1.35). Catalysed by 3-hydroxyacyl-CoA dehydrogenase: Apre_1169, Apre_1176.
* (S)-3-Hydroxytetradecanoyl-CoA <=> 3-Oxotetradecanoyl-CoA. (S)-3-Hydroxytetradecanoyl-CoA + NAD+ <=> 3-Oxotetradecanoyl-CoA + NADH (R04739, EC 1.1.1.35). Catalysed by 3-hydroxyacyl-CoA dehydrogenase: Apre_1169, Apre_1176.
* (S)-3-Hydroxydodecanoyl-CoA <=> 3-Oxododecanoyl-CoA. (S)-3-Hydroxydodecanoyl-CoA + NAD+ <=> 3-Oxododecanoyl-CoA + NADH + H+ (R04741, EC 1.1.1.35). Catalysed by 3-hydroxyacyl-CoA dehydrogenase: Apre_1169, Apre_1176.
* (S)-Hydroxydecanoyl-CoA <=> 3-Oxodecanoyl-CoA. (S)-Hydroxydecanoyl-CoA + NAD+ <=> 3-Oxodecanoyl-CoA + NADH + H+ (R04743, EC 1.1.1.35). Catalysed by 3-hydroxyacyl-CoA dehydrogenase: Apre_1169, Apre_1176.
* (S)-3-Hydroxyoctanoyl-CoA <=> 3-Oxooctanoyl-CoA. (S)-3-Hydroxyoctanoyl-CoA + NAD+ <=> 3-Oxooctanoyl-CoA + NADH + H+ (R04745, EC 1.1.1.35). Catalysed by 3-hydroxyacyl-CoA dehydrogenase: Apre_1169, Apre_1176.
* Hexanoyl-CoA => trans-Hex-2-enoyl-CoA. Hexanoyl-CoA + FAD <=> trans-Hex-2-enoyl-CoA + FADH2 (R04751, EC 1.3.8.1). Catalysed by butyryl-CoA dehydrogenase: Apre_1356.
* (S)-Hydroxyhexanoyl-CoA <=> 3-Oxohexanoyl-CoA. (S)-Hydroxyhexanoyl-CoA + NAD+ <=> 3-Oxohexanoyl-CoA + NADH + H+ (R04748, EC 1.1.1.35). Catalysed by 3-hydroxyacyl-CoA dehydrogenase: Apre_1169, Apre_1176.
* 3-Oxohexanoyl-CoA <=> Butanoyl-CoA + Acetyl-CoA. Acetyl-CoA + Butanoyl-CoA <=> CoA + 3-Oxohexanoyl-CoA (R01177, EC 2.3.1.9). Catalysed by acetyl-CoA C-acetyltransferase: Apre_1351.
* Butanoyl-CoA <=> Crotonoyl-CoA. Butanoyl-CoA + FAD <=> FADH2 + Crotonoyl-CoA (R01175, EC 1.3.8.1). Catalysed by butyryl-CoA dehydrogenase: Apre_1356.
* (S)-3-Hydroxybutanoyl-CoA <=> Acetoacetyl-CoA. (S)-3-Hydroxybutanoyl-CoA + NAD+ <=> Acetoacetyl-CoA + NADH + H+ (R01975, EC 1.1.1.35). Catalysed by 3-hydroxyacyl-CoA dehydrogenase: Apre_1169, Apre_1176.
* Acetoacetyl-CoA <=> Acetyl-CoA. 2 Acetyl-CoA <=> CoA + Acetoacetyl-CoA (R00238, EC 2.3.1.9). Catalysed by acetyl-CoA C-acetyltransferase: Apre_1351.
* 3-Oxostearoyl-[acp] => (3R)-3-Hydroxyoctadecanoyl-[acyl-carrier protein]. 3-Oxostearoyl-[acp] + NADPH + H+ <=> (3R)-3-Hydroxyoctadecanoyl-[acyl-carrier protein] + NADP+ (R07763, EC 1.1.1.100). Catalysed by 3-oxoacyl-[acyl-carrier protein] reductase: Apre_0544.
